Thiamine metabolism in Escherichia coli KTE23
Subsystem of AGORA2 Escherichia coli KTE23, a genome-scale metabolic model of Escherichia coli KTE23, version 2.01. It holds 15 reactions and 24 genes.

1. 4-amino-5-hydroxymethyl-2-methylpyrimidine synthetase
   5-amino-1-(5-phospho-D-ribosyl)imidazole + Water -> 4-Amino-5-hydroxymethyl-2-methylpyrimidine + glycolaldehyde + 0.5 O2 + hydrogenphosphate  (cytosol)
   Genes: WEE_RS00550

2. hydroxymethylpyrimidine kinase (ATP), EC 2.7.1.49
   4-Amino-5-hydroxymethyl-2-methylpyrimidine + ATP -> 4-Amino-2-methyl-5-phosphomethylpyrimidine + ADP + proton  (cytosol)
   Genes: WEE_RS10320

3. phosphomethylpyrimidine kinase, EC 2.7.4.7
   4-Amino-2-methyl-5-phosphomethylpyrimidine + ATP -> 2-Methyl-4-amino-5-hydroxymethylpyrimidine diphosphate + ADP  (cytosol)
   Genes: 1169342.3.2605_18.peg

4. thiamine-phosphate diphosphorylase, EC 2.5.1.3
   2-Methyl-4-amino-5-hydroxymethylpyrimidine diphosphate + 4-Methyl-5-(2-phosphoethyl)-thiazole + proton -> Diphosphate + Thiamin monophosphate  (cytosol)
   Genes: WEE_RS00555

5. Thiamin Phosphatase, EC 3.1.3.1, 3.1.3.100, 3.1.3.2
   Water + Thiamin monophosphate -> hydrogenphosphate + Thiamin  (cytosol)
   Genes: WP_001524854.1

6. thiamine kinase, EC 2.7.1.89
   ATP + Thiamin -> ADP + proton + Thiamin monophosphate  (cytosol)
   Genes: WP_001116605.1 or WEE_RS15100

7. thiamine-phosphate kinase, EC 2.7.4.16
   ATP + Thiamin monophosphate -> ADP + Thiamine diphosphate  (cytosol)
   Genes: WP_000742109.1 or WEE_RS18340

8. Thiamine-phosphate diphosphorylase
   2-Methyl-4-amino-5-hydroxymethylpyrimidine diphosphate + 4-Methyl-5-[2-(phosphonooxy)ethyl]-1,3-thiazole-2-carboxylate + 2 proton <-> Carbon dioxide + Diphosphate + Thiamin monophosphate  (cytosol)
   Genes: 1169342.3.4610_5.peg

9. thiaminase, EC 3.5.99.2
   Water + Thiamin -> 4-Amino-5-hydroxymethyl-2-methylpyrimidine + 4-Methyl-5-(2-hydroxyethyl)-thiazole + proton  (cytosol)
   Genes: WP_001237072.1 or WP_001525929.1 or WEE_RS17245 or WP_001525740.1

10. hydroxyethylthiazole kinase, EC 2.7.1.50
   4-Methyl-5-(2-hydroxyethyl)-thiazole + ATP -> 4-Methyl-5-(2-phosphoethyl)-thiazole + ADP + proton  (cytosol)
   Genes: WP_001525017.1 or WEE_RS10315

11. 4-amino-2-methyl-5-phosphomethylpyrimidine synthetase
   5-amino-1-(5-phospho-D-ribosyl)imidazole + Water + Nicotinamide adenine dinucleotide -> 4-Amino-2-methyl-5-phosphomethylpyrimidine + 2 Formate + 3 proton + Nicotinamide adenine dinucleotide - reduced  (cytosol)

12. 4-amino-2-methyl-5-phosphomethylpyrimidine synthetase
   5-amino-1-(5-phospho-D-ribosyl)imidazole + S-Adenosyl-L-methionine -> 4-Amino-2-methyl-5-phosphomethylpyrimidine + carbon monoxide + 5-Deoxyadenosine + Formate + 2 proton + L-methionine  (cytosol)
   Genes: 1169342.3.4611_16.peg

13. tRNA uracil 4-sulfurtransferase
   Adenylyl-[ThiS protein] + S-sulfanylcysteine-[IscS protein] + Nicotinamide adenine dinucleotide phosphate - reduced <-> AMP + HS-[IscS protein] + Nicotinamide adenine dinucleotide phosphate + Thiocarboxy-[ThiS protein]  (cytosol)
   Genes: 1169342.3.916_15.peg

14. Thiazole synthase
   1-deoxy-D-xylulose 5-phosphate + Iminoglycine + Thiocarboxy-[ThiS protein] <-> 2-[(2R,5Z)-2-Carboxy-4-methylthiazol-5(2H)-ylidene]ethyl phosphate + 2 Water + proton + [ThiS protein]  (cytosol)
   Genes: 1169342.3.4607.peg

15. thiazole phosphate synthesis
   ATP + L-cysteine + 1-deoxy-D-xylulose 5-phosphate + L-tyrosine -> 4-Hydroxy-benzyl alcohol + 4-Methyl-5-(2-phosphoethyl)-thiazole + L-alanine + AMP + Carbon dioxide + Water + proton + Diphosphate  (cytosol)
   Genes: WEE_RS00570 and unknown gene and WEE_RS00560 and unknown gene and (WEE_RS00565 or WP_001523629.1) and WP_000144570.1